AGORA 1.03 Bacteroides sp. 2_1_22: Pyrimidine synthesis
Organism: Bacteroides sp. 2_1_22
15 reactions and 16 genes.

1. Carbamoyl-Phosphate Synthase (Glutamine-Hydrolysing), EC 6.3.5.5
   2 ATP + L-glutamine + Water + Bicarbonate → 2 ADP + Carbamoyl phosphate + L-glutamate(1-) + 2 proton + hydrogenphosphate  (cytosol)
   Genes: (469588.3.peg.1832 and 469588.3.peg.1833) or 469588.3.peg.3083

2. aspartate carbamoyltransferase, EC 2.1.3.2
   L-aspartate(1-) + Carbamoyl phosphate → N-Carbamoyl-L-aspartate + proton + hydrogenphosphate  (cytosol)
   Genes: 469588.3.peg.2019

3. Dihydroorotase, EC 3.5.2.3
   (S)-dihydroorotate + Water ⇌ N-Carbamoyl-L-aspartate + proton  (cytosol)

4. CTP Synthase (Glutamine), EC 6.3.4.2
   ATP + L-glutamine + Water + UTP → ADP + CTP + L-glutamate(1-) + 2 proton + hydrogenphosphate  (cytosol)
   Genes: 469588.3.peg.1872

5. dihydoorotic acid dehydrogenase (quinone8)
   (S)-dihydroorotate + Ubiquinone-8 → Orotate + Ubiquinol-8  (cytosol)
   Genes: 469588.3.peg.1199 and 469588.3.peg.1200

6. Orotidine-5-phosphate pyrophosphate phosphoribosyltransferase
   Orotate + 5-Phospho-alpha-D-ribose 1-diphosphate → Orotidine 5-phosphate + Diphosphate  (cytosol)
   Genes: 469588.3.peg.1069

7. Orotidine-5-Phosphate Decarboxylase, EC 4.1.1.23
   proton + Orotidine 5-phosphate → carbon dioxide + UMP  (cytosol)
   Genes: 469588.3.peg.3504

8. dihydroorotic acid (menaquinone-8)
   (S)-dihydroorotate + Menaquinone 8 → Menaquinol 8 + Orotate  (cytosol)
   Genes: 469588.3.peg.1199 and 469588.3.peg.1200

9. Fumarate dependent DHORD, EC 1.3.98.1
   (S)-dihydroorotate + Fumarate → Orotate + Succinate  (cytosol)

10. (S)-Dihydroorotateoxygen oxidoreductase, EC 1.3.99.11
   (S)-dihydroorotate + O2 → Hydrogen peroxide + Orotate  (cytosol)
   Genes: 469588.3.peg.1199 and 469588.3.peg.1200

11. Uridine Kinase (ATP:Uridine), EC 2.7.1.213, 2.7.1.48
   ATP + Uridine → ADP + proton + UMP  (cytosol)
   Genes: 469588.3.peg.2572 or 469588.3.peg.4098

12. uridine kinase (GTP:Uridine), EC 2.7.1.48
   GTP + Uridine → GDP + proton + UMP  (cytosol)
   Genes: 469588.3.peg.2572 or 469588.3.peg.4098

13. Urik3, EC 2.7.1.48
   ITP(3-) + Uridine → proton + IDP(3-) + UMP  (cytosol)
   Genes: 469588.3.peg.2572 or 469588.3.peg.4098

14. uridine kinase (dTTP:Uridine)
   dTTP + Uridine → dTDP + proton + UMP  (cytosol)

15. yUMP synthetase
   alpha-D-Ribose 5-phosphate + uracil ⇌ Water + Pseudouridine 5-phosphate  (cytosol)
   Genes: (469588.3.peg.1088 and 469588.3.peg.1936 and 469588.3.peg.3441) or (469588.3.peg.3524 and 469588.3.peg.429)